# Thiamine metabolism - Pedobacter sp. WC2423
KEGG pathway pedo00730
Organism: Pedobacter sp. WC2423 (Prokaryotes > Bacteria > Bacteroidota > Pedobacter)
The steps and any description are KEGG's general ones. This genome's genes are matched to them by orthology.
Only part of this genome's gene assignments is listed here.
Class: Metabolism > Metabolism of cofactors and vitamins

## Thiamine biosynthesis, archaea, AIR (+ NAD+) => TMP/TPP (module M00896, partly present)
(1) Glycine + NAD+ => ADP-5-ethyl-4-methylthiazole-2-carboxylate. Reaction R12026.
(2) ADP-5-ethyl-4-methylthiazole-2-carboxylate => 2-(2-Carboxy-4-methylthiazol-5-yl)ethyl phosphate. Reaction R10711.
(3) New starting compound: Aminoimidazole ribotide => 4-Amino-2-methyl-5-(phosphooxymethyl)pyrimidine. Aminoimidazole ribotide + S-Adenosyl-L-methionine <=> 4-Amino-2-methyl-5-(phosphooxymethyl)pyrimidine + 5'-Deoxyadenosine + L-Methionine + Formate + CO (R03472, EC 4.1.99.17). Catalysed by phosphomethylpyrimidine synthase: thiC (AB3G38_21890).
(4) 4-Amino-2-methyl-5-(phosphooxymethyl)pyrimidine => 4-Amino-5-hydroxymethyl-2-methylpyrimidine diphosphate. ATP + 4-Amino-2-methyl-5-(phosphooxymethyl)pyrimidine <=> ADP + 4-Amino-5-hydroxymethyl-2-methylpyrimidine diphosphate (R04509, EC 2.7.4.7). Catalysed by hydroxymethylpyrimidine/phosphomethylpyrimidine kinase: thiD (AB3G38_07400).
(5) 4-Amino-5-hydroxymethyl-2-methylpyrimidine diphosphate + 2-(2-Carboxy-4-methylthiazol-5-yl)ethyl phosphate => Thiamin monophosphate. Reaction R10712.
(6) Thiamin monophosphate => Thiamin diphosphate. ATP + Thiamin monophosphate <=> ADP + Thiamin diphosphate (R00617, EC 2.7.4.16). Catalysed by thiamine-monophosphate kinase: thiL (AB3G38_16845).

## Further reactions
L-Tyrosine => Iminoglycine. L-Tyrosine + S-Adenosyl-L-methionine + Reduced acceptor <=> Iminoglycine + 4-Cresol + 5'-Deoxyadenosine + L-Methionine + Acceptor (R10246, EC 4.1.99.19). Catalysed by 2-iminoacetate synthase: thiH (AB3G38_21910).
Thiamin monophosphate => Thiamine. Thiamin monophosphate + H2O <=> Thiamine + Orthophosphate (R02135, EC 3.1.3.100). Catalysed by ribosome biogenesis GTPase / thiamine phosphate phosphatase: rsgA (AB3G38_14715).
4-Amino-5-hydroxymethyl-2-methylpyrimidine => 4-Amino-2-methyl-5-(phosphooxymethyl)pyrimidine. ATP + 4-Amino-5-hydroxymethyl-2-methylpyrimidine <=> ADP + 4-Amino-2-methyl-5-(phosphooxymethyl)pyrimidine (R03471, EC 2.7.1.49). Catalysed by hydroxymethylpyrimidine/phosphomethylpyrimidine kinase: thiD.
Thiamin diphosphate => Thiamin monophosphate. Thiamin diphosphate + H2O <=> Thiamin monophosphate + Orthophosphate (R00615, EC 3.6.1.-). Catalysed by ribosome biogenesis GTPase / thiamine phosphate phosphatase: rsgA.
Thiamin diphosphate => Thiamin triphosphate. Thiamin diphosphate + ADP <=> Thiamin triphosphate + AMP (R11319, EC 2.7.4.3). Catalysed by adenylate kinase: AB3G38_12680.
D-Glyceraldehyde 3-phosphate + Pyruvate => 1-Deoxy-D-xylulose 5-phosphate. Pyruvate + D-Glyceraldehyde 3-phosphate <=> 1-Deoxy-D-xylulose 5-phosphate + CO2 (R05636, EC 2.2.1.7). Catalysed by 1-deoxy-D-xylulose-5-phosphate synthase: dxs (AB3G38_14970).
